585538.3 (emmamglass/Bacterial_Pathogens_GENRE_Database): Lipopolysaccharide biosynthesis
Organism: Helicobacter pylori 83
19 reactions and 18 genes.
The model file names no subsystems; reactions are grouped by the subsystem or pathway that their identifiers have in BiGG, VMH, KEGG or MetaCyc, so a group may be only a fragment of its pathway.
Gene identifiers with a prefix, such as hpx:HMPREF0462_0551, appear to be sequence matches in KEGG and can belong to other species.

1. sedoheptulose 7-phosphate isomerase (rxn13947_c), EC 5.3.1.28
   Sedoheptulose7-phosphate ⇌ D-Glycero-D-manno-heptose7-phosphate  (cytosol)
   Genes: hpx:HMPREF0462_0551

2. D-glycero-D-manno-heptose 7-phosphate kinase (rxn13941_c), EC 2.7.1.167
   ATP + D-Glycero-D-manno-heptose7-phosphate ⇌ D-Glycero-D-manno-heptose1-7-bisphosphate + ADP + H+  (cytosol)
   Genes: hpx:HMPREF0462_0550

3. D-Glycero-Beta-D-Manno-Heptose 1,7-Bisphosphate 7-Phosphohydrolase (rxn03919_c), EC 3.1.3.82
   H2O + D-Glycero-D-manno-heptose1-7-bisphosphate ⇌ Phosphate + D-Glycero-D-manno-heptose1-phosphate  (cytosol)
   Genes: hpx:HMPREF0462_0548

4. D-glycero-D-manno-hepose 1-phosphate adenyltransferase (rxn13940_c), EC 2.7.7.70
   D-Glycero-D-manno-heptose1-phosphate + ATP → PPi + ADP-D-glycero-D-manno-heptose  (cytosol)
   Genes: hpx:HMPREF0462_0550

5. ADP-D-glycero-D-manno-heptose 6-epimerase (rxn03511_c), EC 5.1.3.20
   ADP-D-glycero-D-manno-heptose ⇌ ADP-L-glycero-D-manno-heptose  (cytosol)
   Genes: hpx:HMPREF0462_0549

6. D-glycero-alpha-D-manno-heptose 7-phosphate aldose-ketose-isomerase (rxn16611_c), EC 5.3.1.28
   Sedoheptulose7-phosphate ⇌ (5R)-5-[(1R)-1-hydroxy-2-(phosphonatooxy)ethyl]-alpha-D-lyxopyranose  (cytosol)
   Genes: hpx:HMPREF0462_0551

7. D-Glycero-Alpha-D-Manno-Heptose 1,7-Bisphosphate 7-Phosphohydrolase (rxn16613_c), EC 3.1.3.83
   (5R)-5-[(1R)-1-hydroxy-2-(phosphonatooxy)ethyl]-1-O-phosphonato-alpha-D-lyxopyranose + H2O ⇌ 1-O-phosphonato-D-glycero-alpha-D-manno-heptopyranose + Phosphate  (cytosol)
   Genes: hpx:HMPREF0462_0548

8. Udp-2,3-Diacylglucosamine Pyrophosphatase (rxn20046_c), EC 3.6.1.54
   H2O + UDP-2,3-bis(3-hydroxytetradecanoyl)glucosamine → 2 H+ + UMP + Lipid X  (cytosol)
   Genes: hpx:HMPREF0462_1074

9. Udp-2,3-Bis(3-Hydroxytetradecanoyl)Glucosamine:2,3-Bis-(3-Hydroxytetradecanoyl)-Alpha-D-Glucosaminyl-1-Phosphate 2,3-Bis(3-Hydroxytetradecanoyl)-Glucosaminyltransferase (rxn03159_c), EC 2.4.1.182
   UDP-2,3-bis(3-hydroxytetradecanoyl)glucosamine + Lipid X ⇌ Lipid A disaccharide + UDP  (cytosol)
   Genes: bacc:BRDCF_p905 or hpx:HMPREF0462_0541

10. Lipid-A 4'-Kinase (rxn27286_c), EC 2.7.1.130
   ATP + Lipid A disaccharide ⇌ ADP + H+ + Lipid IV(A)  (cytosol)
   Genes: hpx:HMPREF0462_0386

11. Cmp-3-Deoxy-D-Manno-Oct-2-Ulosonate:Lipid Iva 3-Deoxy-D-Manno-Oct-2-Ulosonate Transferase (rxn03182_c), EC 2.4.99.12
   Lipid IV(A) + CMP-KDO ⇌ KDO-lipid IV(A) + CMP + H+  (cytosol)
   Genes: hpx:HMPREF0462_1011 or gdj:Gdia_3122 or hhl:Halha_2401

12. Cmp-3-Deoxy-D-Manno-Oct-2-Ulosonate:(Kdo)-Lipid Iva 3-Deoxy-D-Manno-Oct-2-Ulosonate Transferase (rxn03439_c), EC 2.4.99.13
   CMP-KDO + KDO-lipid IV(A) ⇌ kdo2-lipid iva + CMP + H+  (cytosol)
   Genes: hpx:HMPREF0462_1011 or gdj:Gdia_3122 or hhl:Halha_2401

13. LAUROYLACYLTRAN-RXN (rxn20026_c), EC 2.3.1.-, 2.3.1.241
   kdo2-lipid iva + Dodecanoyl-ACP ⇌ Lauroyl-KDO2-lipid IV(A) + ACP  (cytosol)
   Genes: hpx:HMPREF0462_0333

14. (R)-3-Hydroxytetradecanoly-[Acyl-Carrier-Protein]:Udp-N-Acetyl-Glucosamine 3-O-(3-Hydroxytetradecanoyl)Transferase (rxn06729_c), EC 2.3.1.129
   UDP-N-acetylglucosamine + H+ + HMA ⇌ UDP-3-O-(beta-hydroxymyristoyl)-N-acetylglucosamine + ACP  (cytosol)
   Genes: hpx:HMPREF0462_0033

15. LpxC deacetylase (rxn31098_c), EC 3.5.1.108
   UDP-3-O-(beta-hydroxymyristoyl)-N-acetylglucosamine + H2O ⇌ Acetate + UDP-3-O-(beta-hydroxymyristoyl)-D-glucosamine  (cytosol)
   Genes: hpx:HMPREF0462_0454

16. (3R)-3-Hydroxymyristoyl-[Acyl-Carrier Protein]:Udp-3-O-[(3R)-3-Hydroxymyristoyl]-Alpha-D-Glucosamine N-Acetyltransferase (rxn06723_c), EC 2.3.1.191
   UDP-2,3-bis(3-hydroxytetradecanoyl)glucosamine + ACP ⇌ UDP-3-O-(beta-hydroxymyristoyl)-D-glucosamine + HMA  (cytosol)
   Genes: hpx:HMPREF0462_0249

17. 2-Dehydro-3-deoxy-D-octonate-8-phosphate (rxn32365_c), EC 2.5.1.55, 4.1.2.16
   H2O + Phosphoenolpyruvate + D-Arabinose5-phosphate → Phosphate + 3-Deoxy-D-manno-octulosonate8-phosphate  (cytosol)
   Genes: hpx:HMPREF0462_0003

18. 3-Deoxy-Manno-Octulosonate-8-Phosphatase (rxn32076_c), EC 3.1.3.45
   3-Deoxy-D-manno-octulosonate8-phosphate + H2O → KDO + Phosphate  (cytosol)
   Genes: hpx:HMPREF0462_1594

19. CTP:3-deoxy-D-manno-octulosonate cytidylyltransferase (rxn02405_c), EC 2.7.7.38
   CTP + KDO → CMP-KDO + PPi + H+  (cytosol)
   Genes: hpx:HMPREF0462_0284

Genes: bacc:BRDCF_p905, hpx:HMPREF0462_0541, hpx:HMPREF0462_0454, hpx:HMPREF0462_0549, hpx:HMPREF0462_0333, hpx:HMPREF0462_0551, hpx:HMPREF0462_1594, hpx:HMPREF0462_0550, hpx:HMPREF0462_1011, gdj:Gdia_3122, hhl:Halha_2401, hpx:HMPREF0462_0548, hpx:HMPREF0462_0386, hpx:HMPREF0462_1074, hpx:HMPREF0462_0284, hpx:HMPREF0462_0033, hpx:HMPREF0462_0003, hpx:HMPREF0462_0249